One subsystem of Tepidimicrobiaceae_MAG_09_testmultiplegenomes (TheMEMOLab/SalmonMicrobialGenomeAtlas_SMGA), a genome-scale metabolic model of an organism or community that the file does not name: 5 reactions and 2 genes.
The model file names no subsystems; reactions are grouped by the subsystem or pathway that their identifiers have in BiGG, VMH, KEGG or MetaCyc, so a group may be only a fragment of its pathway.

1. ATP D glucose 6 phosphotransferase, EC 2.7.1.1, 2.7.1.2
   ATP + D-Glucose <=> H+ + ADP + D-Glucose 6-phosphate  (cytosol)
   Genes: Tepidimicrobiaceae_MAG_09__testmultiplegenomes.RAST.CDS.280

2. dTTP alpha D glucose 1 phosphate thymidylyltransferase, EC 2.7.7.24
   D-Glucose 1-phosphate + DTTP => Diphosphate + DTDPglucose  (cytosol)
   Genes: Tepidimicrobiaceae_MAG_09__testmultiplegenomes.RAST.CDS.1484

3. dTDPglucose 4 6 hydro lyase, EC 4.2.1.46
   DTDPglucose => H2O + DTDP-4-dehydro-6-deoxy-D-glucose  (cytosol)
   Genes: unknown gene

4. dTDP 4 dehydro 6 deoxy D glucose 3 5 epimerase, EC 5.1.3.13
   DTDP-4-dehydro-6-deoxy-D-glucose => DTDP-4-dehydro-6-deoxy-L-mannose  (cytosol)
   Genes: unknown gene

5. dTDP 6 deoxy L mannose NADP plus 4 oxidoreductase, EC 1.1.1.133
   H+ + Nicotinamide adenine dinucleotide phosphate - reduced + DTDP-4-dehydro-6-deoxy-L-mannose => Nicotinamide adenine dinucleotide phosphate + DTDP-L-rhamnose  (cytosol)
   Genes: unknown gene

Genes: Tepidimicrobiaceae_MAG_09__testmultiplegenomes.RAST.CDS.280, Tepidimicrobiaceae_MAG_09__testmultiplegenomes.RAST.CDS.1484

Subsystem: Streptomycin biosynthesis